A KEGG organism pathway
Organism: Neopusillimonas aromaticivorans (Prokaryotes > Bacteria > Betaproteobacteria > Neopusillimonas)
Projected from a reference pathway through KEGG orthologs, so not all of it need apply to this organism.
Only part of this genome's gene assignments is listed here.

## Reaction sequence 1
Step 1: Octanoyl-[acp] => [Lipoyl-carrier protein E2]-N6-octanoyl-L-lysine. Octanoyl-[acp] + Lipoyl-carrier protein E2 <=> [Lipoyl-carrier protein E2]-N6-octanoyl-L-lysine + Acyl-carrier protein (R12427, EC 2.3.1.181). Catalysed by lipoyl(octanoyl) transferase: lipB (N7E01_10365).
Step 2: [Lipoyl-carrier protein E2]-N6-octanoyl-L-lysine => Enzyme N6-(dihydrolipoyl)lysine. [Lipoyl-carrier protein E2]-N6-octanoyl-L-lysine + [Fe-S] cluster scaffold protein carrying a [4Fe-4S]2+ cluster + 2 S-Adenosyl-L-methionine + 2 Reduced [2Fe-2S] ferredoxin + 8 H+ <=> Enzyme N6-(dihydrolipoyl)lysine + [Fe-S] cluster scaffold protein + 2 Hydrogen sulfide + 4 Fe2+ + 2 L-Methionine + 2 5'-Deoxyadenosine + 2 Oxidized [2Fe-2S] ferredoxin (R12423, EC 2.8.1.8). Catalysed by lipoyl synthase: lipA (N7E01_10370).
Step 3: From the substrate of step 1: Octanoyl-[acp] => [Glycine cleavage system H]-N6-octanoyl-L-lysine. Octanoyl-[acp] + Glycine cleavage system H <=> [Glycine cleavage system H]-N6-octanoyl-L-lysine + Acyl-carrier protein (R12428, EC 2.3.1.181). Catalysed by lipoyl(octanoyl) transferase: lipB.
Step 4: [Glycine cleavage system H]-N6-octanoyl-L-lysine => Dihydrolipoylprotein. [Glycine cleavage system H]-N6-octanoyl-L-lysine + [Fe-S] cluster scaffold protein carrying a [4Fe-4S]2+ cluster + 2 S-Adenosyl-L-methionine + 2 Reduced [2Fe-2S] ferredoxin + 8 H+ <=> Dihydrolipoylprotein + [Fe-S] cluster scaffold protein + 2 Hydrogen sulfide + 4 Fe2+ + 2 L-Methionine + 2 5'-Deoxyadenosine + 2 Oxidized [2Fe-2S] ferredoxin (R12424, EC 2.8.1.8). Catalysed by lipoyl synthase: lipA.

## Reaction sequence 2
Step 1: L-Glutamate => gamma-L-Glutamyl-L-cysteine. ATP + L-Glutamate + L-Cysteine <=> ADP + Orthophosphate + gamma-L-Glutamyl-L-cysteine (R00894, EC 6.3.2.2). Catalysed by glutamate---cysteine ligase: gshA (N7E01_04850).
Step 2: gamma-L-Glutamyl-L-cysteine => Glutathione. ATP + gamma-L-Glutamyl-L-cysteine + Glycine <=> ADP + Orthophosphate + Glutathione (R00497, EC 6.3.2.3). Catalysed by glutathione synthase: gshB (N7E01_16900).

## Reaction sequence 3 (genes listed for only part of it)
Step 1: Chorismate <=> 4-Hydroxybenzoate. Reaction R01302.
Step 2: 4-Hydroxybenzoate + all-trans-Polyprenyl diphosphate => 4-Hydroxy-3-polyprenylbenzoate. all-trans-Polyprenyl diphosphate + 4-Hydroxybenzoate <=> 4-Hydroxy-3-polyprenylbenzoate + Diphosphate (R05000, EC 2.5.1.39). Catalysed by 4-hydroxybenzoate polyprenyltransferase: ubiA (N7E01_09715).
Step 3: 4-Hydroxy-3-polyprenylbenzoate => 2-Polyprenylphenol. 2-Polyprenylphenol + CO2 <=> 4-Hydroxy-3-polyprenylbenzoate (R04985, EC 4.1.1.98). Catalysed by flavin prenyltransferase: N7E01_05000.
Step 4: 2-Polyprenylphenol => 2-Polyprenyl-6-hydroxyphenol. 2-Polyprenylphenol + NADPH + H+ + Oxygen <=> 2-Polyprenyl-6-hydroxyphenol + NADP+ + H2O (R08768, EC 1.14.13.240). Catalysed by 2-polyprenylphenol 6-hydroxylase: N7E01_10620.
Step 5: 2-Polyprenyl-6-hydroxyphenol => 2-Polyprenyl-6-methoxyphenol. Reaction R08769.
Step 6: 2-Polyprenyl-6-methoxyphenol => 2-Methoxy-6-all-trans-polyprenyl-1,4-benzoquinol. 2-Polyprenyl-6-methoxyphenol + Oxygen <=> 2-Methoxy-6-all-trans-polyprenyl-1,4-benzoquinol + H2O (R12658, EC 1.14.13.-). Catalysed by 2-octaprenyl-6-methoxyphenol hydroxylase: N7E01_12580.
Step 7: 2-Methoxy-6-all-trans-polyprenyl-1,4-benzoquinol => 5-Methoxy-2-methyl-3-(all-trans-polyprenyl)benzene-1,4-diol. S-Adenosyl-L-methionine + 2-Methoxy-6-all-trans-polyprenyl-1,4-benzoquinol <=> S-Adenosyl-L-homocysteine + 5-Methoxy-2-methyl-3-(all-trans-polyprenyl)benzene-1,4-diol (R09737, EC 2.1.1.201). Catalysed by demethylmenaquinone methyltransferase / 2-methoxy-6-polyprenyl-1,4-benzoquinol methylase: ubiE (N7E01_10925).
Step 8: 5-Methoxy-2-methyl-3-(all-trans-polyprenyl)benzene-1,4-diol => 3-Demethylubiquinol. Reaction R12067.
Step 9: 3-Demethylubiquinol => Ubiquinol. Reaction R12657.

## Reaction sequence 4 (genes listed for only part of it)
Step 1: L-Glutamyl-tRNA(Glu) => (S)-4-Amino-5-oxopentanoate. L-Glutamyl-tRNA(Glu) + NADPH + H+ <=> (S)-4-Amino-5-oxopentanoate + tRNA(Glu) + NADP+ (R04109, EC 1.2.1.70). Catalysed by glutamyl-tRNA reductase: hemA (N7E01_05020).
Step 2: (S)-4-Amino-5-oxopentanoate => 5-Aminolevulinate. Reaction R02272.
Step 3: 5-Aminolevulinate => Porphobilinogen. Reaction R00036.
Step 4: Porphobilinogen => Hydroxymethylbilane. 4 Porphobilinogen + H2O <=> Hydroxymethylbilane + 4 Ammonia (R00084, EC 2.5.1.61). Catalysed by hydroxymethylbilane synthase: hemC (N7E01_00470).
Step 5: Hydroxymethylbilane => Uroporphyrinogen III. Hydroxymethylbilane <=> Uroporphyrinogen III + H2O (R03165, EC 4.2.1.75). Catalysed by uroporphyrinogen-III synthase: N7E01_00465.
Step 6: Uroporphyrinogen III => Precorrin 2. 2 S-Adenosyl-L-methionine + Uroporphyrinogen III <=> 2 S-Adenosyl-L-homocysteine + Precorrin 2 (R03194, EC 2.1.1.107). Catalysed by uroporphyrin-III C-methyltransferase: N7E01_00460.
Step 7: Precorrin 2 => Sirohydrochlorin. Reaction R03947.
Step 8: Sirohydrochlorin => Siroheme. Reaction R02864.

## Reaction sequence 5 (genes listed for only part of it)
Step 1: UMP <=> UDP. ATP + UMP <=> ADP + UDP (R00158, EC 2.7.4.22). Catalysed by uridylate kinase: pyrH (N7E01_17690).
Step 2: UDP <=> UTP. ATP + UDP <=> ADP + UTP (R00156, EC 2.7.4.6). Catalysed by nucleoside-diphosphate kinase: ndk (N7E01_00860).
Step 3: UTP => CTP. Reaction R00571 or R00573.
Step 4: CTP <=> CDP. ATP + CDP <=> ADP + CTP (R00570, EC 2.7.4.6). Catalysed by nucleoside-diphosphate kinase: ndk.

## Reaction sequence 6 (genes listed for only part of it)
Step 1: L-Valine <=> 3-Methyl-2-oxobutanoic acid. Reaction R01214.
Step 2: 3-Methyl-2-oxobutanoic acid => 2-Dehydropantoate. 5,10-Methylenetetrahydrofolate + 3-Methyl-2-oxobutanoic acid + H2O <=> Tetrahydrofolate + 2-Dehydropantoate (R01226, EC 2.1.2.11). Catalysed by 3-methyl-2-oxobutanoate hydroxymethyltransferase: panB (N7E01_06180).
Step 3: 2-Dehydropantoate => (R)-Pantoate. Reaction R02472.
Step 4: New starting compound: L-Aspartate => beta-Alanine. L-Aspartate <=> beta-Alanine + CO2 (R00489, EC 4.1.1.11). Catalysed by aspartate 1-decarboxylase: N7E01_14080.
Step 5: (R)-Pantoate + beta-Alanine => Pantothenate. ATP + (R)-Pantoate + beta-Alanine <=> AMP + Diphosphate + Pantothenate (R02473, EC 6.3.2.1). Catalysed by pantoate--beta-alanine ligase: panC (N7E01_11005).

## Further reactions
* Malonyl-[acp] methyl ester => 3-Ketoglutaryl-[acp] methyl ester. Malonyl-[acp] methyl ester + Malonyl-[acyl-carrier protein] <=> 3-Ketoglutaryl-[acp] methyl ester + CO2 + Acyl-carrier protein (R10115, EC 2.3.1.179, 2.3.1.41). Catalysed by 3-oxoacyl-[acyl-carrier-protein] synthase I: N7E01_11790; 3-oxoacyl-[acyl-carrier-protein] synthase II: fabF (N7E01_13565).
* Enoylglutaryl-[acp] methyl ester => Glutaryl-[acp] methyl ester. Enoylglutaryl-[acp] methyl ester + NADPH + H+ <=> Glutaryl-[acp] methyl ester + NADP+ (R10118, EC 1.3.1.10). Catalysed by enoyl-[acyl-carrier protein] reductase I: fabI (N7E01_11090), fabI (N7E01_11845).
* Glutaryl-[acp] methyl ester => 3-Ketopimeloyl-[acp] methyl ester. Glutaryl-[acp] methyl ester + Malonyl-[acyl-carrier protein] <=> 3-Ketopimeloyl-[acp] methyl ester + CO2 + Acyl-carrier protein (R10119, EC 2.3.1.179, 2.3.1.41). Catalysed by 3-oxoacyl-[acyl-carrier-protein] synthase I: N7E01_11790; 3-oxoacyl-[acyl-carrier-protein] synthase II: fabF.
* Enoylpimeloyl-[acp] methyl ester => Pimeloyl-[acyl-carrier protein] methyl ester. Enoylpimeloyl-[acp] methyl ester + NADPH + H+ <=> Pimeloyl-[acyl-carrier protein] methyl ester + NADP+ (R10122, EC 1.3.1.10). Catalysed by enoyl-[acyl-carrier protein] reductase I: fabI.
* GTP => 2,5-Diamino-6-(5-phospho-D-ribosylamino)pyrimidin-4(3H)-one. GTP + 4 H2O <=> Formate + 2,5-Diamino-6-(5-phospho-D-ribosylamino)pyrimidin-4(3H)-one + 2 Orthophosphate (R00425, EC 3.5.4.25). Catalysed by GTP cyclohydrolase II: ribA (N7E01_14370).
* 5-Amino-6-(1-D-ribitylamino)uracil + L-3,4-Dihydroxybutan-2-one 4-phosphate => 6,7-Dimethyl-8-(D-ribityl)lumazine. 5-Amino-6-(1-D-ribitylamino)uracil + L-3,4-Dihydroxybutan-2-one 4-phosphate <=> 6,7-Dimethyl-8-(D-ribityl)lumazine + 2 H2O + Orthophosphate (R04457, EC 2.5.1.78). Catalysed by 6,7-dimethyl-8-ribityllumazine synthase: ribH (N7E01_03610).
* Riboflavin => FMN. ATP + Riboflavin <=> ADP + FMN (R00549, EC 2.7.1.26). Catalysed by riboflavin kinase / FMN adenylyltransferase: N7E01_16345.
* FMN => FAD. ATP + FMN <=> Diphosphate + FAD (R00161, EC 2.7.7.2). Catalysed by riboflavin kinase / FMN adenylyltransferase: N7E01_16345.
* Demethylmenaquinol => Menaquinol. Demethylmenaquinol + S-Adenosyl-L-methionine <=> Menaquinol + S-Adenosyl-L-homocysteine (R09736, EC 2.1.1.163). Catalysed by demethylmenaquinone methyltransferase / 2-methoxy-6-polyprenyl-1,4-benzoquinol methylase: ubiE.
* Nicotinate D-ribonucleotide => Deamino-NAD+. ATP + Nicotinate D-ribonucleotide <=> Diphosphate + Deamino-NAD+ (R03005, EC 2.7.7.18). Catalysed by nicotinate-nucleotide adenylyltransferase: nadD (N7E01_01180).
* 7,8-Dihydroneopterin => 6-(Hydroxymethyl)-7,8-dihydropterin. 7,8-Dihydroneopterin <=> Glycolaldehyde + 6-(Hydroxymethyl)-7,8-dihydropterin (R03504, EC 4.1.2.25). Catalysed by 7,8-dihydroneopterin aldolase/epimerase/oxygenase: folB (N7E01_04990).
* 6-(Hydroxymethyl)-7,8-dihydropterin => Dihydropteroate. 6-(Hydroxymethyl)-7,8-dihydropterin + 4-Aminobenzoate <=> Dihydropteroate + H2O (R03066, EC 2.5.1.15). Catalysed by dihydropteroate synthase: folP (N7E01_02850).
* 6-Hydroxymethyl-7,8-dihydropterin diphosphate => Dihydropteroate. 6-Hydroxymethyl-7,8-dihydropterin diphosphate + 4-Aminobenzoate <=> Diphosphate + Dihydropteroate (R03067, EC 2.5.1.15). Catalysed by dihydropteroate synthase: folP.
* Dihydropteroate => Dihydrofolate. ATP + Dihydropteroate + L-Glutamate <=> ADP + Orthophosphate + Dihydrofolate (R02237, EC 6.3.2.12, 6.3.2.17). Catalysed by dihydrofolate synthase / folylpolyglutamate synthase: folC (N7E01_17840).
* D-Glucose 1-phosphate => UDP-glucose. UTP + D-Glucose 1-phosphate <=> Diphosphate + UDP-glucose (R00289, EC 2.7.7.9). Catalysed by UTP--glucose-1-phosphate uridylyltransferase: galU (N7E01_10330).
* 2-Oxo-3-hydroxy-4-phosphobutanoate <=> O-Phospho-4-hydroxy-L-threonine. O-Phospho-4-hydroxy-L-threonine + 2-Oxoglutarate <=> 2-Oxo-3-hydroxy-4-phosphobutanoate + L-Glutamate (R05085, EC 2.6.1.52). Catalysed by phosphoserine aminotransferase: serC (N7E01_15445).
* O-Phospho-4-hydroxy-L-threonine => 2-Amino-3-oxo-4-phosphonooxybutyrate. O-Phospho-4-hydroxy-L-threonine + NAD+ <=> 2-Amino-3-oxo-4-phosphonooxybutyrate + NADH + H+ (R05681, EC 1.1.1.262). Catalysed by 4-hydroxythreonine-4-phosphate dehydrogenase: pdxA (N7E01_01445).
* 2-Amino-3-oxo-4-phosphonooxybutyrate => 3-Amino-2-oxopropyl phosphate. 2-Amino-3-oxo-4-phosphonooxybutyrate <=> 3-Amino-2-oxopropyl phosphate + CO2 (R07406, EC 1.1.1.262). Catalysed by 4-hydroxythreonine-4-phosphate dehydrogenase: pdxA.
* L-Glutamine => Carbamoyl phosphate. 2 ATP + L-Glutamine + HCO3- + H2O <=> 2 ADP + Orthophosphate + L-Glutamate + Carbamoyl phosphate (R00575, EC 6.3.5.5). Catalysed by carbamoyl-phosphate synthase large subunit: carB (N7E01_02895).
* N-Carbamoyl-L-aspartate => (S)-Dihydroorotate. (S)-Dihydroorotate + H2O <=> N-Carbamoyl-L-aspartate (R01993, EC 3.5.2.3). Catalysed by dihydroorotase: pyrC (N7E01_03230).
* Orotate + 5-Phospho-alpha-D-ribose 1-diphosphate => Orotidine 5'-phosphate. Orotidine 5'-phosphate + Diphosphate <=> Orotate + 5-Phospho-alpha-D-ribose 1-diphosphate (R01870, EC 2.4.2.10). Catalysed by orotate phosphoribosyltransferase: pyrE (N7E01_04805).
* Dephospho-CoA => CoA. ATP + Dephospho-CoA <=> ADP + CoA (R00130, EC 2.7.1.24). Catalysed by dephospho-CoA kinase: coaE (N7E01_11030).
* GTP => (8S)-3',8-Cyclo-7,8-dihydroguanosine 5'-triphosphate. GTP + S-Adenosyl-L-methionine + Reduced acceptor <=> (8S)-3',8-Cyclo-7,8-dihydroguanosine 5'-triphosphate + 5'-Deoxyadenosine + L-Methionine + Acceptor (R09394, EC 4.1.99.22). Catalysed by GTP 3',8-cyclase: moaA (N7E01_11975).
* (8S)-3',8-Cyclo-7,8-dihydroguanosine 5'-triphosphate => Precursor Z. (8S)-3',8-Cyclo-7,8-dihydroguanosine 5'-triphosphate + H2O <=> Precursor Z + Diphosphate (R11372, EC 4.6.1.17). Catalysed by cyclic pyranopterin monophosphate synthase: moaC (N7E01_12015).
* Molybdopterin => Adenylated molybdopterin. ATP + Molybdopterin <=> Diphosphate + Adenylated molybdopterin (R09726, EC 2.7.7.75). Catalysed by molybdopterin adenylyltransferase: moaB (N7E01_12000); molybdopterin adenylyltransferase: mog (N7E01_12250).
* ADP => ATP. ATP + NDP <=> ADP + Nucleoside triphosphate (R00331, EC 2.7.4.6). Catalysed by nucleoside-diphosphate kinase: ndk.
* 5,10-Methylenetetrahydrofolate <=> 5,10-Methenyltetrahydrofolate. 5,10-Methylenetetrahydrofolate + NADP+ <=> 5,10-Methenyltetrahydrofolate + NADPH (R01220, EC 1.5.1.5). Catalysed by methylenetetrahydrofolate dehydrogenase (NADP+) / methenyltetrahydrofolate cyclohydrolase: folD (N7E01_17880).
* 5,10-Methenyltetrahydrofolate <=> 10-Formyltetrahydrofolate. 5,10-Methenyltetrahydrofolate + H2O <=> 10-Formyltetrahydrofolate + H+ (R01655, EC 3.5.4.9). Catalysed by methylenetetrahydrofolate dehydrogenase (NADP+) / methenyltetrahydrofolate cyclohydrolase: folD.
* Phylloquinone => Phylloquinol. Phylloquinone + NADH + H+ <=> Phylloquinol + NAD+ (R03816, EC 1.6.5.2). Catalysed by NAD(P)H dehydrogenase (quinone): wrbA (N7E01_10545).
* GTP => 7,8-Dihydroneopterin 3'-triphosphate. GTP + H2O <=> 7,8-Dihydroneopterin 3'-triphosphate + Formate (R00424, EC 3.5.4.16). Catalysed by GTP cyclohydrolase IB: folE2 (N7E01_01475).
* Menaquinone => Menaquinol. Menaquinone + H+ + NADH <=> Menaquinol + NAD+ (R02964, EC 1.6.5.2). Catalysed by NAD(P)H dehydrogenase (quinone): wrbA.
* Tetrahydrofolate <=> THF-L-glutamate. ATP + Tetrahydrofolate + L-Glutamate <=> ADP + Orthophosphate + THF-L-glutamate (R00942, EC 6.3.2.17). Catalysed by dihydrofolate synthase / folylpolyglutamate synthase: folC.
* L-Methionine => S-Adenosyl-L-methionine. Orthophosphate + Diphosphate + S-Adenosyl-L-methionine <=> ATP + L-Methionine + H2O (R00177, EC 2.5.1.6). Catalysed by S-adenosylmethionine synthetase: metK (N7E01_10500).
* THF-polyglutamate <=> THF-polyglutamate. ATP + THF-polyglutamate(n) + L-Glutamate <=> ADP + Orthophosphate + THF-polyglutamate(n+1) (R04241, EC 6.3.2.17). Catalysed by dihydrofolate synthase / folylpolyglutamate synthase: folC.

This pathway is Biosynthesis of cofactors - Neopusillimonas aromaticivorans.
KEGG pathway narm01240
Class: Pathway map

## Modules complete in this genome
* Glutathione biosynthesis, glutamate => glutathione (M00118)
* Lipoic acid biosynthesis, plants and bacteria, octanoyl-ACP => dihydrolipoyl-E2/H (M00881)
